Cardiolipin Biosynthesis CL(22:6(4Z,7Z,10Z,13Z,16Z,19Z)/20:3(11Z,14Z,17Z)/20:4(5Z,8Z,11Z,14Z)/14:0) (SMP0249673)

Organism: Homo sapiens
Category: Metabolite Pathway / Metabolic

Description
Cardiolipin (CL) is an important component of the inner mitochondrial membrane where it constitutes about 20% of the total lipid composition. It is essential for the optimal function of numerous enzymes that are involved in mitochondrial energy metabolism (Wikipedia). Cardiolipin biosynthesis occurs mainly in the mitochondria, but there also exists an alternative synthesis route for CDP-diacylglycerol that takes place in the endoplasmic reticulum. This second route may supplement this pathway. All membrane-localized enzymes are coloured dark green in the image. First, dihydroxyacetone phosphate (or glycerone phosphate) from glycolysis is used by the cytosolic enzyme glycerol-3-phosphate dehydrogenase [NAD(+)] to synthesize sn-glycerol 3-phosphate. Second, the mitochondrial outer membrane enzyme glycerol-3-phosphate acyltransferase esterifies an acyl-group to the sn-1 position of sn-glycerol 3-phosphate to form 1-acyl-sn-glycerol 3-phosphate (lysophosphatidic acid or LPA). Third, the enzyme 1-acyl-sn-glycerol-3-phosphate acyltransferase converts LPA into phosphatidic acid (PA or 1,2-diacyl-sn-glycerol 3-phosphate) by esterifying an acyl-group to the sn-2 position of the glycerol backbone. PA is then transferred to the inner mitochondrial membrane to continue cardiolipin synthesis. Fourth, magnesium-dependent phosphatidate cytidylyltransferase catalyzes the conversion of PA into CDP-diacylglycerol. Fifth, CDP-diacylglycerol--glycerol-3-phosphate 3-phosphatidyltransferase synthesizes phosphatidylglycerophosphate (PGP). Sixth, phosphatidylglycerophosphatase and protein-tyrosine phosphatase dephosphorylates PGP to form phosphatidylglycerol (PG). Last, cardiolipin synthase catalyzes the synthesis of cardiolipin by transferring a phosphatidyl group from a second CDP-diacylglycerol to PG. It requires a divalent metal cation cofactor.

Proteins
Glycerol-3-phosphate dehydrogenase [NAD(+)], cytoplasmic (GPD1, P21695); 1-Acyl-sn-glycerol-3-phosphate acyltransferase epsilon (AGPAT5, Q9NUQ2); Phosphatidate cytidylyltransferase 2 (CDS2, O95674); CDP-diacylglycerol--glycerol-3-phosphate 3-phosphatidyltransferase, mitochondrial (PGS1, Q32NB8); Phosphatidylglycerophosphatase and protein-tyrosine phosphatase 1 (PTPMT1, Q8WUK0); Cardiolipin synthase (CRLS1, Q9UJA2); Glycerol-3-phosphate acyltransferase

Genes in the diagram
GPAM

Metabolites
Coenzyme A; Cytidine monophosphate; Cytidine triphosphate; Dihydroxyacetone phosphate; Docosahexaenoyl-CoA; Eicosatrienoyl-CoA; Glycerol 3-phosphate; Hydrogen Ion; LysoPA(22:6(4Z,7Z,10Z,13Z,16Z,19Z)/0:0); NAD; NADH; PG(16:0/16:0); Phosphate; Pyrophosphate; Water

Reactions among these elements
1. Dihydroxyacetone phosphate + NADH => Glycerol 3-phosphate + NAD; enzyme: Glycerol-3-phosphate dehydrogenase [NAD(+)], cytoplasmic (GPD1)
2. Docosahexaenoyl-CoA + Glycerol 3-phosphate => Coenzyme A + LysoPA(22:6(4Z,7Z,10Z,13Z,16Z,19Z)/0:0); enzyme: Glycerol-3-phosphate acyltransferase (GPAM)

References
PMID 16678169, PMID 21173190, PMID 22409430, PMID 18238778, PMID 16460752, PMID 24549054, PMID 7772607, PMID 14702039, PMID 17974005